One subsystem of 56425.4 (emmamglass/ProbioticsAndWomensHealth), a genome-scale metabolic model of Mycobacterium bohemicum: 3 reactions and 7 genes.
The model file names no subsystems; reactions are grouped by the subsystem or pathway that their identifiers have in BiGG, VMH, KEGG or MetaCyc, so a group may be only a fragment of its pathway.
Gene identifiers with a prefix, such as apv:Apar_0129, appear to be sequence matches in KEGG and can belong to other species.

reaction | equation | compartment | EC | gene rule | PMID
1-deoxy-1-imino-D-erythrose 4-phosphate synthase | ribose-5-phosphate + Aminofructose 6-phosphate <-> Iminoerythrose 4-phosphate + Sedoheptulose7-phosphate | cytosol | 2.2.1.1 | apv:Apar_0129 or mit:OCO_31820 or rfa:A3L23_04943 | -
S-adenosyl-L-methionine:N-demethylansamitocin-P-3 N-methyltransferase | N-demethyl-AP-3 + S-Adenosyl-L-methionine <-> C15003P3 + S-Adenosyl-homocysteine + H+ | cytosol | 2.1.1.- | ami:Amir_3182 or apre:CNX65_16190 | -
R09854 | Isobutyryl-CoA + N-desmethyl-4,5-desepoxy-maytansinol <-> N-demethyl--4,5-desepoxy-ansamitocin P-3 + CoA | cytosol | - | ami:Amir_3191 or apre:CNX65_16235 | -

Subsystem: Biosynthesis of ansamycins